Propanoate metabolism in Enterococcus faecium E6012
Subsystem of AGORA2 Enterococcus faecium E6012, a genome-scale metabolic model of Enterococcus faecium E6012, version 2.01. It holds 4 reactions and 4 genes.

1. Acetoacetyl Coenzyme A:Acetate Coa-Transferase, EC 6.2.1.16
   Acetoacetate + ATP + CoA → Acetoacetyl-CoA + AMP + Diphosphate  (cytosol)
   Genes: unknown gene and OMA_RS12745
   Rhea 16120; KEGG R01357; MetaNetX MNXR95136

2. 2-Oxobutanoate formate lyase, EC 2.3.1.54
   2-Oxobutanoate + CoA → Formate + Propanoyl-CoA  (cytosol)
   Genes: OMA_RS13985
   MetaNetX MNXR3938

3. Phosphate acetyltransferase, EC 2.3.1.8
   phosphate + Propanoyl-CoA → CoA + Propanoyl phosphate  (cytosol)
   Genes: OMA_RS07770
   MetaNetX MNXR4501

4. Propionate kinase, EC 2.7.2.1
   ADP + Propanoyl phosphate ⇌ ATP + Propionate  (cytosol)
   Genes: OMA_RS10910
   MetaNetX MNXR4375

Genes: OMA_RS12745, OMA_RS13985, OMA_RS10910, OMA_RS07770